TCA cycle in an organism or community that the file does not name
Subsystem of GCF_051064475.1 (pascalaldo/bigg_models_data), a genome-scale metabolic model of an organism or community that the file does not name. It holds 3 reactions and 2 genes.
The model file names no subsystems; reactions are grouped by the subsystem or pathway that their identifiers have in BiGG, VMH, KEGG or MetaCyc, so a group may be only a fragment of its pathway.

reaction | equation | compartment | EC | gene rule | PMID
PC: Pyruvate carboxylase | ATP + Bicarbonate + Pyruvate → ADP + H+ + Oxaloacetate + Phosphate | cytosol | 6.4.1.1 | CLOINNGCF_051064475_13275 | -
PDHcr: Pyruvate dehydrogenase (dihydrolipoamide dehydrogenase) reversible | Dihydrolipoamide + NAD+ → H+ + Lipoamide + NADH | cytosol | 1.8.1.4 | CLOINNGCF_051064475_15555 | -
AKGDa: Oxoglutarate dehydrogenase (lipoamide) | 2-Oxoglutarate + H+ + Lipoamide ⇌ CO2 + S Succinyldihydrolipoamide | cytosol | 1.2.4.2 | - | -

Genes: CLOINNGCF_051064475_13275, CLOINNGCF_051064475_15555